10-trans-heptadecenoyl-CoA degradation (reductase-dependent, yeast) in an organism or community that the file does not name
Subsystem of metaCycRxns (SysBioChalmers/RAVEN), a genome-scale metabolic model of an organism or community that the file does not name. It holds 12 reactions.

- 2 CoA + 10-trans-heptadecenoyl-CoA + 2 NAD + 2 O2 + 2 H2O → 2 Acetyl-CoA + 6-trans-tridecenoyl-CoA + 2 H2O2 + 2 NADH + 2 H+. RXN-14784, no gene assigned. PMID 15904873.
- 6-trans-tridecenoyl-CoA + O2 → 2-trans-6-trans-tridecadienoyl-CoA + H2O2. RXN-14785 (EC 1.3.3.6), no gene assigned. PMID 15904873.
- 2-trans-6-trans-tridecadienoyl-CoA + H2O → (3R)-hydroxy, 6-trans-tridecenoyl-CoA. enoyl-CoA hydratase (EC 4.2.1.119), no gene assigned. PMID 15904873.
- (3R)-hydroxy, 6-trans-tridecenoyl-CoA + NAD → 6-trans-3-oxo-tridecenoyl-CoA + NADH + H+. RXN-14787, no gene assigned. PMID 15904873.
- CoA + 6-trans-3-oxo-tridecenoyl-CoA → Acetyl-CoA + 4-trans-undecenoyl-CoA. RXN-14788 (EC 2.3.1.16), no gene assigned. PMID 15904873.
- 4-trans-undecenoyl-CoA + O2 → (2E, 4E)-undeca-2,4-dienoyl-CoA + H2O2. RXN-14789 (EC 1.3.3.6), no gene assigned. PMID 15904873.
- (2E, 4E)-undeca-2,4-dienoyl-CoA + NADPH + H+ → (3E)-undec-3-enoyl-CoA + NADP. RXN-14790 (EC 1.3.1.34), no gene assigned. PMID 15904873.
- (3E)-undec-3-enoyl-CoA ⇌ (2E)-undec-2-enoyl-CoA. RXN-14777 (EC 5.3.3.8), no gene assigned. PMID 15904873.
- (2E)-undec-2-enoyl-CoA + H2O → (3R)-hydroxy-undecanoyl-CoA. RXN-14778 (EC 4.2.1.119), no gene assigned. PMID 15904873.
- CoA + (3R)-hydroxy-undecanoyl-CoA + NAD + O2 + H2O → Acetyl-CoA + (3R)-hydroxy-nonanoyl-CoA + H2O2 + NADH + H+. RXN-14779, no gene assigned. PMID 15904873.
- CoA + (3R)-hydroxy-nonanoyl-CoA + NAD + O2 + H2O → Acetyl-CoA + 3-hydroxy-heptanoyl-CoA + H2O2 + NADH + H+. RXN-14780, no gene assigned. PMID 15904873.
- CoA + 3-hydroxy-heptanoyl-CoA + NAD + O2 + H2O → Acetyl-CoA + 3-hydroxypentanoyl-CoA + H2O2 + NADH + H+. RXN-14781, no gene assigned. PMID 15904873.